Transport, Outer Membrane Porin in Prevotella disiens JCM 6334 ATCC 29426
Subsystem of EMBL GEMs Prevotella disiens JCM 6334 ATCC 29426, a genome-scale metabolic model of Prevotella disiens JCM 6334 ATCC 29426. It holds 59 reactions and 3 genes.
The model file names no subsystems; reactions are grouped by the subsystem or pathway that their identifiers have in BiGG, VMH, KEGG or MetaCyc, so a group may be only a fragment of its pathway.

1. 3-hydroxypropionate transport via diffusion (extracellular to periplasm)
   3-Hydroxypropanoate [extracellular space] <=> 3-Hydroxypropanoate [periplasm]

2. LalaDgluMdap (tripeptide) transport via diffusion (extracellular to periplasm)
   L-alanine-D-glutamate-meso-2,6-diaminoheptanedioate [extracellular space] <=> L-alanine-D-glutamate-meso-2,6-diaminoheptanedioate [periplasm]

3. Acetate transport via diffusion (extracellular to periplasm)
   Acetate [extracellular space] <=> Acetate [periplasm]
   Genes: DYI03_RS01895 or DYI03_RS11975

4. Adenine transport via diffusion (extracellular to periplasm)
   Adenine [extracellular space] <=> Adenine [periplasm]

5. Agmatine transport via diffusion (extracellular to periplasm)
   Agmatine [extracellular space] <=> Agmatine [periplasm]

6. GlcNAc-anhMurNAc transport via diffusion (extracellular to periplasm)
   N-Acetyl-D-glucosamine(anhydrous)N-Acetylmuramic acid [extracellular space] <=> N-Acetyl-D-glucosamine(anhydrous)N-Acetylmuramic acid [periplasm]

7. L-arginine transport via diffusion (extracellular to periplasm)
   L-Arginine [extracellular space] <=> L-Arginine [periplasm]

8. L-aspartate transport via diffusion (extracellular to periplasm)
   L-Aspartate [extracellular space] <=> L-Aspartate [periplasm]

9. Butyrate transport via diffusion (extracellular to periplasm)
   Butyrate (n-C4:0) [extracellular space] <=> Butyrate (n-C4:0) [periplasm]
   Genes: DYI03_RS01895 or DYI03_RS11975

10. Calcium (Ca+2) transport via diffusion (extracellular to periplasm), EC 3.6.3.8
   Calcium [extracellular space] <=> Calcium [periplasm]
   Genes: DYI03_RS01895 or DYI03_RS11975

11. Cadmium (Cd+2) transport via diffusion (extracellular to periplasm)
   Cadmium [extracellular space] <=> Cadmium [periplasm]
   Genes: DYI03_RS01895 or DYI03_RS11975

12. Chloride (Cl-1) transport via diffusion (extracellular to periplasm)
   Chloride [extracellular space] <=> Chloride [periplasm]
   Genes: DYI03_RS01895 or DYI03_RS11975

13. CO2 transport via diffusion (extracellular to periplasm)
   CO2 [extracellular space] <=> CO2 [periplasm]
   Genes: DYI03_RS01895 or DYI03_RS11975

14. Cobalt (Co+2) transport via diffusion (extracellular to periplasm)
   Co2+ [extracellular space] <=> Co2+ [periplasm]
   Genes: DYI03_RS01895 or DYI03_RS11975

15. Copper (Cu+2) transport via diffusion (extracellular to periplasm)
   Cu2+ [extracellular space] <=> Cu2+ [periplasm]
   Genes: DYI03_RS01895 or DYI03_RS11975

16. Cytidine transport via diffusion (extracellular to periplasm)
   Cytidine [extracellular space] <=> Cytidine [periplasm]

17. D-Alanine transport via diffusion (extracellular to periplasm)
   D-Alanine [extracellular space] <=> D-Alanine [periplasm]

18. D-arabinose transport via diffusion (extracellular to periplasm)
   D Arabinose [extracellular space] <=> D Arabinose [periplasm]

19. Decanoate transport via diffusion (extracellular to periplasm)
   Decanoate (n-C10:0) [extracellular space] <=> Decanoate (n-C10:0) [periplasm]

20. Deoxyguanosine transport via diffusion (extracellular to periplasm)
   Deoxyguanosine [extracellular space] <=> Deoxyguanosine [periplasm]

21. Deoxyinosine transport via diffusion (extracellular to periplasm)
   Deoxyinosine [extracellular space] <=> Deoxyinosine [periplasm]

22. Ethanol transport via diffusion (extracellular to periplasm)
   Ethanol [extracellular space] <=> Ethanol [periplasm]
   Genes: DYI03_RS01895 or DYI03_RS11975

23. Formaldehyde transport via diffusion (extracellular to periplasm)
   Formaldehyde [extracellular space] <=> Formaldehyde [periplasm]

24. Iron (II) transport via diffusion (extracellular to periplasm)
   Fe2+ [extracellular space] <=> Fe2+ [periplasm]
   Genes: DYI03_RS01895 or DYI03_RS11975

25. Iron (III) transport via diffusion (extracellular to periplasm)
   Fe3+ [extracellular space] <=> Fe3+ [periplasm]
   Genes: DYI03_RS01895 or DYI03_RS11975

26. Formate transport via diffusion (extracellular to periplasm)
   Formate [extracellular space] <=> Formate [periplasm]
   Genes: DYI03_RS01895 or DYI03_RS11975

27. D-glucuronat transport via diffusion (extracellular to periplasm)
   D-Glucuronate [extracellular space] <=> D-Glucuronate [periplasm]
   Genes: DYI03_RS01895 or DYI03_RS11975

28. L-glutamine transport via diffusion (extracellular to periplasm)
   L-Glutamine [extracellular space] <=> L-Glutamine [periplasm]

29. Glycerol transport via diffusion (extracellular to periplasm)
   Glycerol [extracellular space] <=> Glycerol [periplasm]
   Genes: DYI03_RS01895 or DYI03_RS11975

30. Guanosine transport via diffusion (extracellular to periplasm)
   Guanosine [extracellular space] <=> Guanosine [periplasm]

31. H2O transport via diffusion (extracellular to periplasm)
   H2O [extracellular space] <=> H2O [periplasm]
   Genes: DYI03_RS01895 or DYI03_RS11975 or WP_051263420.1 (can also be spontaneous)

32. Hydrogen transport via diffusion (extracellular to periplasm)
   H2 [extracellular space] <=> H2 [periplasm]
   Genes: DYI03_RS01895 or DYI03_RS11975

33. Proton transport via diffusion (extracellular to periplasm)
   H+ [extracellular space] <=> H+ [periplasm]
   Genes: DYI03_RS01895 or DYI03_RS11975

34. Hypoxanthine transport via diffusion (extracellular to periplasm)
   Hypoxanthine [extracellular space] <=> Hypoxanthine [periplasm]
   Genes: DYI03_RS01895 or DYI03_RS11975

35. L-isoleucine transport via diffusion (extracellular to periplasm)
   L-Isoleucine [extracellular space] <=> L-Isoleucine [periplasm]
   Genes: DYI03_RS01895 or DYI03_RS11975

36. Potassium transport via diffusion (extracellular to periplasm)
   Potassium [extracellular space] <=> Potassium [periplasm]
   Genes: DYI03_RS01895 or DYI03_RS11975

37. L-alanyl-L-glutamate transport via diffusion (extracellular to periplasm)
   L-alanine-L-glutamate [extracellular space] <=> L-alanine-L-glutamate [periplasm]

38. L-leucine transport via diffusion (extracellular to periplasm)
   L-Leucine [extracellular space] <=> L-Leucine [periplasm]
   Genes: DYI03_RS01895 or DYI03_RS11975

39. Methanol transport via diffusion (extracellular to periplasm)
   Methanol [extracellular space] <=> Methanol [periplasm]
   Genes: DYI03_RS01895 or DYI03_RS11975

40. Magnesium (Mg+2) transport via diffusion (extracellular to periplasm)
   Magnesium [extracellular space] <=> Magnesium [periplasm]
   Genes: DYI03_RS01895 or DYI03_RS11975

41. Manganese (Mn+2) transport via diffusion (extracellular to periplasm)
   Mn2+ [extracellular space] <=> Mn2+ [periplasm]
   Genes: DYI03_RS01895 or DYI03_RS11975

42. Sodium transport via diffusion (extracellular to periplasm)
   Sodium [extracellular space] <=> Sodium [periplasm]
   Genes: DYI03_RS01895 or DYI03_RS11975

43. Ammonia transport via diffusion (extracellular to periplasm)
   Ammonium [extracellular space] <=> Ammonium [periplasm]
   Genes: DYI03_RS01895 or DYI03_RS11975 (can also be spontaneous)

44. Nickel transport via diffusion (extracellular to periplasm)
   Nickel [extracellular space] <=> Nickel [periplasm]
   Genes: DYI03_RS01895 or DYI03_RS11975

45. Nitrite transport via diffusion (extracellular to periplasm)
   Nitrite [extracellular space] <=> Nitrite [periplasm]
   Genes: DYI03_RS01895 or DYI03_RS11975

46. Nitrate transport via diffusion (extracellular to periplasm)
   Nitrate [extracellular space] <=> Nitrate [periplasm]
   Genes: DYI03_RS01895 or DYI03_RS11975

47. Octanoate transport via diffusion (extracellular to periplasm)
   Octanoate (n-C8:0) [extracellular space] <=> Octanoate (n-C8:0) [periplasm]

48. Phosphate transport via diffusion (extracellular to periplasm)
   Phosphate [extracellular space] <=> Phosphate [periplasm]
   Genes: DYI03_RS01895 or DYI03_RS11975

49. Propionate transport via diffusion
   Propionate (n-C3:0) [extracellular space] <=> Propionate (n-C3:0) [periplasm]
   Genes: DYI03_RS01895 or DYI03_RS11975

50. L-Prolinylglycine transport via diffusion (extracellular to periplasm)
   L-Prolinylglycine [extracellular space] <=> L-Prolinylglycine [periplasm]

51. Pyruvate transport via diffusion (extracellular to periplasm)
   Pyruvate [extracellular space] <=> Pyruvate [periplasm]
   Genes: DYI03_RS01895 or DYI03_RS11975

52. Sulfate transport via diffusion (extracellular to periplasm)
   Sulfate [extracellular space] <=> Sulfate [periplasm]
   Genes: DYI03_RS01895 or DYI03_RS11975

53. D-tartrate transport via diffusion (extracellular to periplasm)
   D-tartrate [extracellular space] <=> D-tartrate [periplasm]

54. Thymidine transport via diffusion (extracellular to periplasm)
   Thymidine [extracellular space] <=> Thymidine [periplasm]

55. Thiosulfate transport via diffusion (extracellular to periplasm)
   Thiosulfate [extracellular space] <=> Thiosulfate [periplasm]
   Genes: DYI03_RS01895 or DYI03_RS11975

56. L-valine transport via diffusion (extracellular to periplasm)
   L-Valine [extracellular space] <=> L-Valine [periplasm]
   Genes: DYI03_RS01895 or DYI03_RS11975

57. Xanthine transport via diffusion (extracellular to periplasm)
   Xanthine [extracellular space] <=> Xanthine [periplasm]

58. Xanthosine transport via diffusion (extracellular to periplasm)
   Xanthosine [extracellular space] <=> Xanthosine [periplasm]

59. Zinc (Zn+2) transport via diffusion (extracellular to periplasm)
   Zinc [extracellular space] <=> Zinc [periplasm]
   Genes: DYI03_RS01895 or DYI03_RS11975

Genes: DYI03_RS01895, DYI03_RS11975, WP_051263420.1